De Novo Triacylglycerol Biosynthesis TG(20:0/21:0/i-21:0) (SMP0105539, PW106580)

Organism: Rattus norvegicus
Category: Metabolic

Summary
A triglyceride (TG, triacylglycerol, TAG, or triacylglyceride) is an ester derived from glycerol and three fatty acids. Triglycerides are the main constituents of body fat in humans and other animals, as well as vegetable fat. They are also present in the blood to enable the bidirectional transference of adipose fat and blood glucose from the liver, and are a major component of human skin oils (Wikipedia). De novo biosynthesis of triglycerides is also known as the phosphatidic acid pathway, and it is mainly associated with the liver and adipose tissue. All membrane-localized enzymes are coloured dark green in the image. First, dihydroxyacetone phosphate (or glycerone phosphate) from glycolysis is used by the cytosolic enzyme glycerol-3-phosphate dehydrogenase [NAD(+)] to synthesize sn-glycerol 3-phosphate. Second, the mitochondrial outer membrane enzyme glycerol-3-phosphate acyltransferase esterifies an acyl-group to the sn-1 position of sn-glycerol 3-phosphate to form 1-acyl-sn-glycerol 3-phosphate (lysophosphatidic acid or LPA). The next three steps are localized to the endoplasmic reticulum membrane. The enzyme 1-acyl-sn-glycerol-3-phosphate acyltransferase converts LPA into phosphatidic acid (1,2-diacyl-sn-glycerol 3-phosphate) by esterifying an acyl-group to the sn-2 position of the glycerol backbone. Next, magnesium-dependent phosphatidate phosphatase catalyzes the conversion of phosphatidic acid into diacylglycerol. Last, the enzyme diacylglycerol O-acyltransferase synthesizes triacylglycerol from diacylglycerol and a fatty acyl-CoA.

Proteins
Glycerol-3-phosphate dehydrogenase [NAD(+)] (Gpd1l, D3ZAP9); Glycerol-3-phosphate acyltransferase 2, mitochondrial (Gpat2, D3ZI76); 1-acylglycerol-3-phosphate O-acyltransferase 1; Lipin 2; Diacylglycerol O-acyltransferase 1 (Dgat1, Q9ERM3)

Metabolites
Coenzyme A; DG(20:0/21:0/0:0); Dihydroxyacetone phosphate; Eicosanoyl-CoA; Glycerol 3-phosphate; Heneicosanoyl-CoA; Hydrogen Ion; Isoheneicosanoyl-CoA; LPA(20:0/0:0); NAD; NADH; PA(20:0/21:0); Phosphate; TG(20:0/21:0/i-21:0); Water

Reactions
1. NADH + Dihydroxyacetone phosphate + Hydrogen Ion => NAD + Glycerol 3-phosphate; enzyme: Glycerol-3-phosphate dehydrogenase [NAD(+)], cytoplasmic (Gpd1l)
2. Eicosanoyl-CoA + Glycerol 3-phosphate => Coenzyme A + LPA(20:0/0:0); enzyme: Glycerol-3-phosphate acyltransferase 2, mitochondrial (Gpat2)
3. Transport: LPA(20:0/0:0) [Mitochondrial Outer Membrane] => LPA(20:0/0:0) [Endoplasmic Reticulum Membrane]
4. LPA(20:0/0:0) + Heneicosanoyl-CoA => Coenzyme A + PA(20:0/21:0); enzyme: 1-acylglycerol-3-phosphate O-acyltransferase 1
5. Water + PA(20:0/21:0) => DG(20:0/21:0/0:0) + Phosphate; enzyme: Lipin 2
6. Isoheneicosanoyl-CoA + DG(20:0/21:0/0:0) => Coenzyme A + TG(20:0/21:0/i-21:0); enzyme: Diacylglycerol O-acyltransferase (Dgat1)

Linked pathways
Glycolysis via Dihydroxyacetone phosphate